One subsystem of Nostoc-punctiforme (paromita98/RECONSTRUCTION-OF-GENOME-SCALE-METABOLIC-MODEL), a genome-scale metabolic model of Nostoc punctiforme: 30 reactions and 12 genes.

reaction | equation | compartment | EC | gene rule | PMID
carbonate hydro-lyase (carbon-dioxide-forming) | H+ + H2CO3 <-> H2O + CO2 | cytosol | 4.2.1.1 | NC_010628_1_4848748_4847252 and NC_010628_1_6156274_6157455 and NC_010628_1_6850751_6850233 and NC_010628_1_6851448_6850861 and NC_010628_1_6939823_6939242 | -
Acetyl-CoA:acetyl-CoA C-acetyltransferase | 2 Acetyl-CoA <-> CoA + Acetoacetyl-CoA | cytosol | 2.3.1.16, 2.3.1.9 | - | -
(S)-3-Hydroxybutanoyl-CoA:NAD+ oxidoreductase | NAD + (S)-3-Hydroxybutyryl-CoA <-> H+ + NADH + Acetoacetyl-CoA | cytosol | 1.1.1.35 | NC_010628_1_4313348_4312551 | -
3-oxopropanoate:NADP+ oxidoreductase (CoA-malonylating) | NADP + CoA + 3-Oxopropanoate <-> H+ + NADPH + Malonyl-CoA | cytosol | 1.2.1.18 | - | -
butanoyl-CoA:acetyl-CoA C-butanoyltransferase | Acetyl-CoA + Butyryl-CoA <-> CoA + 3-Oxohexanoyl-CoA | cytosol | 2.3.1.16 | - | -
(S)-Hydroxyhexanoyl-CoA:NAD+ oxidoreductase | NAD + (S)-Hydroxyhexanoyl-CoA <-> H+ + NADH + 3-Oxohexanoyl-CoA | cytosol | 1.1.1.35 | NC_010628_1_4313348_4312551 | -
3-Hydroxypropionyl-CoA hydro-lyase | 3-Hydroxypropanoyl-CoA <-> H2O + Acrylyl-CoA | cytosol | 4.2.1.116 | - | -
(S)-3-Hydroxyhexadecanoyl-CoA:NAD+ oxidoreductase | NAD + (S)-3-Hydroxyhexadecanoyl-CoA <-> H+ + NADH + 3-Oxopalmitoyl-CoA | cytosol | 1.1.1.35 | NC_010628_1_4313348_4312551 | -
(S)-3-Hydroxydodecanoyl-CoA:NAD+ oxidoreductase | NAD + (S)-3-Hydroxydodecanoyl-CoA <-> H+ + NADH + 3-Oxododecanoyl-CoA | cytosol | 1.1.1.35 | NC_010628_1_4313348_4312551 | -
(S)-Hydroxydecanoyl-CoA:NAD+ oxidoreductase | NAD + (S)-Hydroxydecanoyl-CoA <-> H+ + NADH + 3-Oxodecanoyl-CoA | cytosol | 1.1.1.35 | NC_010628_1_4313348_4312551 | -
(S)-Hydroxyoctanoyl-CoA:NAD+ oxidoreductase | NAD + (S)-Hydroxyoctanoyl-CoA <-> H+ + NADH + 3-Oxooctanoyl-CoA | cytosol | 1.1.1.35 | NC_010628_1_4313348_4312551 | -
3alpha,7alpha,24-trihydroxy-5beta-cholestanoyl-CoA:NAD+ oxidoreductase | NAD + 3alpha,7alpha,24-Trihydroxy-5beta-cholestanoyl-CoA <-> H+ + NADH + 3alpha,7alpha-Dihydroxy-5beta-24-oxocholestanoyl-CoA | cytosol | 1.1.1.35 | NC_010628_1_4313348_4312551 | -
3alpha,7alpha,12alpha,24-tetrahydroxy-5beta-cholestanoyl-CoA:NAD+ oxidoreductase | NAD + 3alpha,7alpha,12alpha,24-Tetrahydroxy-5beta-cholestanoyl-CoA <-> H+ + NADH + 3alpha,7alpha,12alpha-Trihydroxy-5beta-24-oxocholestanoyl-CoA | cytosol | 1.1.1.35 | NC_010628_1_4313348_4312551 | -
3alpha,7alpha,12alpha,24-tetrahydroxy-5beta-cholestanoyl-CoA:NAD+ oxidoreductase | NAD + (24R,25R)-3alpha,7alpha,12alpha,24-Tetrahydroxy-5beta-cholestan-26- oyl-CoA <-> H+ + NADH + 3alpha,7alpha,12alpha-Trihydroxy-5beta-24-oxocholestanoyl-CoA | cytosol | 1.1.1.35 | NC_010628_1_4313348_4312551 | -
(3S)-3-Hydroxyacyl-CoA:NAD+ oxidoreductase | NAD + (Hydroxymethylphenyl)succinyl-CoA <-> H+ + NADH + Benzoylsuccinyl-CoA | cytosol | 1.1.1.35 | NC_010628_1_4313348_4312551 | -
(S)-3-hydroxyacyl-CoA:NAD+ oxidoreductase | H+ + NADH + 3-Oxoadipyl-CoA -> NAD + (3S)-3-Hydroxyadipyl-CoA | cytosol | 1.1.1.35 | NC_010628_1_4313348_4312551 | -
Acetyl-CoA carbon-dioxide ligase | Acetyl-CoA + carboxybiotin -> Malonyl-CoA + BIOT | cytosol | 2.1.3.15 | NC_010628_1_2096115_2095165 and NC_010628_1_3467997_3467152 | -
(3S)-3-Hydroxyacyl-CoA:NAD+ oxidoreductase | NAD + (S)-3-Hydroxyacyl-CoA <-> H+ + NADH + 3-Oxoacyl-CoA | cytosol | 1.1.1.35 | NC_010628_1_4313348_4312551 | -
(S)-3-Hydroxytetradecanoyl-CoA:NAD+ oxidoreductase | H+ + NADH + 3-Oxotetradecanoyl-CoA -> NAD + (S)-3-Hydroxytetradecanoyl-CoA | cytosol | 1.1.1.35 | NC_010628_1_4313348_4312551 | -
rxn07680 | NAD + 3-Hydroxy-OPC8-CoA <-> H+ + NADH + 3-Oxo-OPC8-CoA | cytosol | 1.1.1.35 | NC_010628_1_4313348_4312551 | -
rxn07684 | NAD + 3-Hydroxy-OPC6-CoA <-> H+ + NADH + 3-Oxo-OPC6-CoA | cytosol | 1.1.1.35 | NC_010628_1_4313348_4312551 | -
rxn07688 | NAD + 3-Hydroxy-OPC4-CoA <-> H+ + NADH + 3-Oxo-OPC4-CoA | cytosol | 1.1.1.35 | NC_010628_1_4313348_4312551 | -
3-hydroxy-5-methylhex-4-enoyl-CoA:NAD+ oxidoreductase | NAD + 3-Hydroxy-5-methylhex-4-enoyl-CoA <-> H+ + NADH + 5-Methyl-3-oxo-4-hexenoyl-CoA | cytosol | 1.1.1.35 | NC_010628_1_4313348_4312551 | -
3-hydroxyacyl-CoA dehydrogenase (3-oxooctadecanoyl-CoA) | NAD + (S)-3-Hydroxyoctadecanoyl-CoA -> H+ + NADH + 3-Oxostearoyl-CoA | cytosol | 1.1.1.35 | NC_010628_1_4313348_4312551 | -
3-Hydroxy-2-methylpropanoate:NAD+ oxidoreductase | NAD + (2R)-3-hydroxy-2-methylpropanoate <-> H+ + NADH + (2S)-2-methyl-3-oxopropanoate | cytosol | 1.1.1.35 | NC_010628_1_4313348_4312551 | -
4-hydroxybutyrate:CoA ligase (AMP-forming) | ATP + CoA + 4-Hydroxybutanoate -> PPi + H+ + AMP + 4-Hydroxybutyryl-CoA | cytosol | 6.2.1.40 | NC_010628_1_2510888_2509392 | -
succinate-semialdehyde:NADP+ oxidoreductase (CoA-acylating) | H+ + NADPH + Succinyl-CoA <-> NADP + CoA + 4-Oxobutanoate | cytosol | 1.2.1.76 | NC_010628_1_2601424_2602779 | -
3-hydroxypropionate:NADP+ oxidoreductase | H+ + NADPH + 3-Oxopropanoate -> NADP + Hydracrylic acid | cytosol | 1.1.1.298 | NC_010628_1_2984898_2984164 | -
biotin-carboxyl-carrier-protein:carbon-dioxide ligase (ADP-forming) | ATP + H2CO3 + Holo-[carboxylase] -> Phosphate + H+ + ADP + Carboxybiotin-carboxyl-carrier protein | cytosol | 6.3.4.14 | NC_010628_1_7348239_7346905 | -
Acetyl-CoA:carbon-dioxide ligase (ADP-forming) | Acetyl-CoA + Carboxybiotin-carboxyl-carrier protein -> Malonyl-CoA + Holo-[carboxylase] | cytosol | 2.1.3.15 | NC_010628_1_2096115_2095165 and NC_010628_1_3467997_3467152 | -

Genes: NC_010628_1_4848748_4847252, NC_010628_1_6156274_6157455, NC_010628_1_6850751_6850233, NC_010628_1_6851448_6850861, NC_010628_1_6939823_6939242, NC_010628_1_4313348_4312551, NC_010628_1_2096115_2095165, NC_010628_1_3467997_3467152, NC_010628_1_7348239_7346905, NC_010628_1_2510888_2509392, NC_010628_1_2601424_2602779, NC_010628_1_2984898_2984164

Subsystem: 3-hydroxypropanoate/4-hydroxybutanate cycle